trehalose degradation IV in an organism or community that the file does not name
Subsystem of GCA_002925905.1 (dienerlab/2026_strain_course), a genome-scale metabolic model of an organism or community that the file does not name. It holds 37 reactions and 3 genes.

reaction | equation | compartment | EC | gene rule | PMID
rxn00216_c0: ATP:D-glucose 6-phosphotransferase | D-Glucose + ATP => H+ + ADP + D-glucose-6-phosphate | cytosol | 2.7.1.1, 2.7.1.2 | PRDB01000009_1_21 | -
rxn00518_c0: ITP:D-glucose 6-phosphotransferase | D-Glucose + ITP => H+ + D-glucose-6-phosphate + IDP | cytosol | 2.7.1.1, 2.7.1.2 | PRDB01000009_1_21 | -
rxn00547_c0: ATP:D-fructose 6-phosphotransferase | ATP + D-Fructose => H+ + ADP + D-fructose-6-phosphate | cytosol | 2.7.1.1, 2.7.1.2 | PRDB01000006_1_285 or PRDB01000008_1_246 or PRDB01000009_1_21 | -
rxn00635_c0: ITP:D-fructose 6-phosphotransferase | D-Fructose + ITP => H+ + IDP + D-fructose-6-phosphate | cytosol | 2.7.1.1, 2.7.1.2 | PRDB01000009_1_21 | -
rxn00841_c0: dATP:D-glucose 6-phosphotransferase | D-Glucose + dATP => H+ + D-glucose-6-phosphate + dADP | cytosol | 2.7.1.1, 2.7.1.2 | PRDB01000009_1_21 | -
rxn00842_c0: dATP:D-fructose 6-phosphotransferase | D-Fructose + dATP => H+ + D-fructose-6-phosphate + dADP | cytosol | 2.7.1.1, 2.7.1.2 | PRDB01000009_1_21 | -
rxn00975_c0: ATP:D-mannose 6-phosphotransferase | ATP + D-Mannose => H+ + ADP + D-mannose-6-phosphate | cytosol | 2.7.1.1, 2.7.1.2 | PRDB01000009_1_21 | -
rxn00976_c0: ITP:D-mannose 6-phosphotransferase | ITP + D-Mannose => H+ + IDP + D-mannose-6-phosphate | cytosol | 2.7.1.1, 2.7.1.2 | PRDB01000009_1_21 | -
rxn00978_c0: dATP:D-mannose 6-phosphotransferase | dATP + D-Mannose => H+ + D-mannose-6-phosphate + dADP | cytosol | 2.7.1.1, 2.7.1.2 | PRDB01000009_1_21 | -
rxn01169_c0: ATP:beta-D-glucose 6-phosphotransferase | beta-D-Glucose + ATP => H+ + ADP + beta-D-Glucose 6-phosphate | cytosol | 2.7.1.1, 2.7.1.2 | PRDB01000009_1_21 | -
rxn01439_c0: ATP:D-glucosamine 6-phosphotransferase | ATP + GLUM => H+ + ADP + D-Glucosamine phosphate | cytosol | 2.7.1.1, 2.7.1.2 | PRDB01000009_1_21 | -
rxn01442_c0: ITP:D-glucosamine 6-phosphotransferase | ITP + GLUM => H+ + IDP + D-Glucosamine phosphate | cytosol | 2.7.1.1, 2.7.1.2 | PRDB01000009_1_21 | -
rxn01443_c0: dATP:D-glucosamine 6-phosphotransferase | dATP + GLUM => H+ + D-Glucosamine phosphate + dADP | cytosol | 2.7.1.1, 2.7.1.2 | PRDB01000009_1_21 | -
rxn02042_c0: ATP:D-hexose 6-phosphotransferase | ATP + D-Hexose => ADP + D-Hexose 6-phosphate | cytosol | 2.7.1.1, 2.7.1.2 | PRDB01000009_1_21 | -
rxn02043_c0: ITP:D-hexose 6-phosphotransferase | ITP + D-Hexose => IDP + D-Hexose 6-phosphate | cytosol | 2.7.1.1, 2.7.1.2 | PRDB01000009_1_21 | -
rxn02044_c0: dATP:D-hexose 6-phosphotransferase | dATP + D-Hexose => dADP + D-Hexose 6-phosphate | cytosol | 2.7.1.1, 2.7.1.2 | PRDB01000009_1_21 | -
rxn02057_c0: ATP:D-hexose 6-phosphotransferase | ATP + Sorbitol => H+ + ADP + Sorbitol 6-phosphate | cytosol | 2.7.1.1, 2.7.1.2 | PRDB01000009_1_21 | -
rxn02059_c0: ITP:D-hexose 6-phosphotransferase | ITP + Sorbitol => H+ + IDP + Sorbitol 6-phosphate | cytosol | 2.7.1.1, 2.7.1.2 | PRDB01000009_1_21 | -
rxn02060_c0: dATP:D-hexose 6-phosphotransferase | Sorbitol + dATP => H+ + dADP + Sorbitol 6-phosphate | cytosol | 2.7.1.1, 2.7.1.2 | PRDB01000009_1_21 | -
rxn15058_c0: ITP:D-glucose 6-phosphotransferase | ITP + ALPHA-D-GLUCOSE => H+ + IDP + 6-O-phosphonato-alpha-D-glucopyranose | cytosol | 2.7.1.1, 2.7.1.2 | PRDB01000009_1_21 | -
rxn15059_c0: ITP:D-glucose 6-phosphotransferase | beta-D-Glucose + ITP => H+ + IDP + beta-D-Glucose 6-phosphate | cytosol | 2.7.1.1, 2.7.1.2 | PRDB01000009_1_21 | -
rxn15081_c0: ATP:D-fructose 6-phosphotransferase | ATP + D-Fructose => H+ + ADP + 6-O-phosphonato-beta-D-fructofuranose | cytosol | 2.7.1.1, 2.7.1.2 | PRDB01000006_1_285 or PRDB01000008_1_246 or PRDB01000009_1_21 | -
rxn15084_c0: ITP:D-fructose 6-phosphotransferase | D-Fructose + ITP => H+ + IDP + 6-O-phosphonato-beta-D-fructofuranose | cytosol | 2.7.1.1, 2.7.1.2 | PRDB01000009_1_21 | -
rxn15148_c0: dATP:D-glucose 6-phosphotransferase | dATP + ALPHA-D-GLUCOSE => H+ + dADP + 6-O-phosphonato-alpha-D-glucopyranose | cytosol | 2.7.1.1, 2.7.1.2 | PRDB01000009_1_21 | -
rxn15149_c0: dATP:D-glucose 6-phosphotransferase | beta-D-Glucose + dATP => H+ + dADP + beta-D-Glucose 6-phosphate | cytosol | 2.7.1.1, 2.7.1.2 | PRDB01000009_1_21 | -
rxn15150_c0: dATP:D-fructose 6-phosphotransferase | D-Fructose + dATP => H+ + dADP + 6-O-phosphonato-beta-D-fructofuranose | cytosol | 2.7.1.1, 2.7.1.2 | PRDB01000009_1_21 | -
rxn15173_c0: ATP:D-mannose 6-phosphotransferase | ATP + ALPHA-D-MANNOSE => H+ + ADP + D-mannose-6-phosphate | cytosol | 2.7.1.1, 2.7.1.2 | PRDB01000009_1_21 | -
rxn15174_c0: ATP:D-mannose 6-phosphotransferase | ATP + beta-D-Mannose => H+ + ADP + D-mannose-6-phosphate | cytosol | 2.7.1.1, 2.7.1.2 | PRDB01000009_1_21 | -
rxn15175_c0: ITP:D-mannose 6-phosphotransferase | ITP + ALPHA-D-MANNOSE => H+ + IDP + D-mannose-6-phosphate | cytosol | 2.7.1.1, 2.7.1.2 | PRDB01000009_1_21 | -
rxn15176_c0: ITP:D-mannose 6-phosphotransferase | ITP + beta-D-Mannose => H+ + IDP + D-mannose-6-phosphate | cytosol | 2.7.1.1, 2.7.1.2 | PRDB01000009_1_21 | -
rxn15180_c0: dATP:D-mannose 6-phosphotransferase | dATP + ALPHA-D-MANNOSE => H+ + D-mannose-6-phosphate + dADP | cytosol | 2.7.1.1, 2.7.1.2 | PRDB01000009_1_21 | -
rxn15181_c0: dATP:D-mannose 6-phosphotransferase | dATP + beta-D-Mannose => H+ + D-mannose-6-phosphate + dADP | cytosol | 2.7.1.1, 2.7.1.2 | PRDB01000009_1_21 | -
rxn15249_c0: ATP:alpha-D-glucose 6-phosphotransferase | ATP + ALPHA-D-GLUCOSE => H+ + ADP + 6-O-phosphonato-alpha-D-glucopyranose | cytosol | 2.7.1.1, 2.7.1.2 | PRDB01000009_1_21 | -
rxn15284_c0: ATP:D-glucosamine 6-phosphotransferase | ATP + beta-D-Glucosamine => H+ + ADP + D-Glucosamine phosphate | cytosol | 2.7.1.1, 2.7.1.2 | PRDB01000009_1_21 | -
rxn15287_c0: ITP:D-glucosamine 6-phosphotransferase | ITP + beta-D-Glucosamine => H+ + IDP + D-Glucosamine phosphate | cytosol | 2.7.1.1, 2.7.1.2 | PRDB01000009_1_21 | -
rxn15288_c0: dATP:D-glucosamine 6-phosphotransferase | dATP + beta-D-Glucosamine => H+ + D-Glucosamine phosphate + dADP | cytosol | 2.7.1.1, 2.7.1.2 | PRDB01000009_1_21 | -
rxn15435_c0: ATP:D-fructose 6-phosphotransferase | ATP + FRUCTOSE => H+ + ADP + 6-O-phosphonato-beta-D-fructofuranose | cytosol | 2.7.1.1, 2.7.1.2 | PRDB01000006_1_285 or PRDB01000008_1_246 or PRDB01000009_1_21 | -